Biosynthesis of cofactors - Methanocaldococcus sp. FS406-22
KEGG pathway mfs01240
Organism: Methanocaldococcus sp. FS406-22 (Prokaryotes > Archaea > Methanobacteriota > Methanocaldococcus)
The steps and any description are KEGG's general ones. This genome's genes are matched to them by orthology.
Only part of this genome's gene assignments is listed here.
Class: Pathway map

[Cobalamin biosynthesis, anaerobic, uroporphyrinogen III => sirohydrochlorin => cobyrinate a,c-diamide (module M00924, complete in this genome)]
Step 1: Uroporphyrinogen III => Precorrin 2. 2 S-Adenosyl-L-methionine + Uroporphyrinogen III <=> 2 S-Adenosyl-L-homocysteine + Precorrin 2 (R03194, EC 2.1.1.107). Catalysed by uroporphyrin-III C-methyltransferase: MFS40622_1215.
Step 2: Precorrin 2 => Sirohydrochlorin. Precorrin 2 + NAD+ <=> Sirohydrochlorin + NADH + H+ (R03947, EC 1.3.1.76). Catalysed by precorrin-2 dehydrogenase: MFS40622_0142.
Step 3: Sirohydrochlorin => Cobalt-sirohydrochlorin. Sirohydrochlorin + Cobalt ion <=> Cobalt-sirohydrochlorin + 2 H+ (R05807, EC 4.99.1.3). Catalysed by sirohydrochlorin cobalto/nickelchelatase: MFS40622_1021.
Step 4: Cobalt-sirohydrochlorin => Cobalt-factor III. Cobalt-sirohydrochlorin + S-Adenosyl-L-methionine <=> Cobalt-factor III + S-Adenosyl-L-homocysteine (R05808, EC 2.1.1.151). Catalysed by precorrin-2/cobalt-factor-2 C20-methyltransferase: MFS40622_1405.
Step 5: Cobalt-factor III => Cobalt-precorrin 4. S-Adenosyl-L-methionine + Cobalt-factor III + Reduced acceptor <=> S-Adenosyl-L-homocysteine + Cobalt-precorrin 4 + Acceptor (R11580, EC 2.1.1.272). Catalysed by precorrin-3B C17-methyltransferase / cobalt-factor III methyltransferase: MFS40622_1349.
Step 6: Cobalt-precorrin 4 => Cobalt-precorrin 5A. Cobalt-precorrin 4 + S-Adenosyl-L-methionine <=> Cobalt-precorrin 5A + S-Adenosyl-L-homocysteine (R05810, EC 2.1.1.271). Catalysed by precorrin-4/cobalt-precorrin-4 C11-methyltransferase: MFS40622_0186.
Step 7: Cobalt-precorrin 5A => Cobalt-precorrin 5B. Cobalt-precorrin 5A + H2O <=> Cobalt-precorrin 5B + Acetaldehyde (R07772, EC 3.7.1.12). Catalysed by cobalt-precorrin 5A hydrolase: MFS40622_0771.
Step 8: Cobalt-precorrin 5B => Cobalt-precorrin 6. Cobalt-precorrin 5B + S-Adenosyl-L-methionine <=> Cobalt-precorrin 6 + S-Adenosyl-L-homocysteine (R07773, EC 2.1.1.195). Catalysed by cobalt-precorrin-5B (C1)-methyltransferase: MFS40622_0959.
Step 9: Cobalt-precorrin 6 => Cobalt-dihydro-precorrin 6. Cobalt-precorrin 6 + NADH + H+ <=> Cobalt-dihydro-precorrin 6 + NAD+ (R05812, EC 1.3.1.106). Catalysed by precorrin-6A/cobalt-precorrin-6A reductase: MFS40622_0322.
Step 10: Cobalt-dihydro-precorrin 6 => Cobalt-precorrin 7. Cobalt-dihydro-precorrin 6 + S-Adenosyl-L-methionine <=> Cobalt-precorrin 7 + S-Adenosyl-L-homocysteine + CO2 (R07774, EC 2.1.1.196). Catalysed by cobalt-precorrin-6B (C15)-methyltransferase: MFS40622_0928.
Step 11: Cobalt-precorrin 7 => Cobalt-precorrin 8. Cobalt-precorrin 7 + S-Adenosyl-L-methionine <=> Cobalt-precorrin 8 + S-Adenosyl-L-homocysteine (R07775, EC 2.1.1.289). Catalysed by cobalt-precorrin-7 (C5)-methyltransferase: MFS40622_0535.
Step 12: Cobalt-precorrin 8 <=> Cobyrinate (R05814, EC 5.4.99.60). Catalysed by precorrin-8X/cobalt-precorrin-8 methylmutase: MFS40622_1182.
Step 13: Cobyrinate => Cob(II)yrinate a,c diamide. Cobyrinate + 2 L-Glutamine + 2 ATP + 2 H2O <=> Cob(II)yrinate a,c diamide + 2 L-Glutamate + 2 ADP + 2 Orthophosphate (R05815, EC 6.3.5.11). Catalysed by cobyrinic acid a,c-diamide synthase: MFS40622_0633.

[2-Oxocarboxylic acid chain extension, 2-oxoglutarate => 2-oxoadipate => 2-oxopimelate => 2-oxosuberate (module M00608, complete in this genome)]
Step 1: 2-Oxoglutarate + Acetyl-CoA => (R)-2-Hydroxybutane-1,2,4-tricarboxylate. Acetyl-CoA + H2O + 2-Oxoglutarate <=> (R)-2-Hydroxybutane-1,2,4-tricarboxylate + CoA (R00271, EC 2.3.3.14). Catalysed by methanogen homocitrate synthase: MFS40622_1791.
Step 2: (R)-2-Hydroxybutane-1,2,4-tricarboxylate => (Z)-But-1-ene-1,2,4-tricarboxylate. (R)-2-Hydroxybutane-1,2,4-tricarboxylate <=> (Z)-But-1-ene-1,2,4-tricarboxylate + H2O (R03444, EC 4.2.1.114). Catalysed by methanogen homoaconitase large subunit: MFS40622_1618; methanogen homoaconitase small subunit: MFS40622_0030, MFS40622_0660.
Step 3: (Z)-But-1-ene-1,2,4-tricarboxylate => Homoisocitrate. Homoisocitrate <=> (Z)-But-1-ene-1,2,4-tricarboxylate + H2O (R04371, EC 4.2.1.114). Catalysed by methanogen homoaconitase large subunit: MFS40622_1618; methanogen homoaconitase small subunit: MFS40622_0030, MFS40622_0660.
Alternative to steps 2-3: (R)-2-Hydroxybutane-1,2,4-tricarboxylate <=> Homoisocitrate (R09720, EC 4.2.1.114). Catalysed by methanogen homoaconitase large subunit: MFS40622_1618; methanogen homoaconitase small subunit: MFS40622_0030, MFS40622_0660.
Step 4: Homoisocitrate => 2-Oxoadipate. Homoisocitrate + NAD+ <=> 2-Oxoadipate + CO2 + NADH + H+ (R01934, EC 1.1.1.87). Catalysed by methanogen homoisocitrate dehydrogenase: MFS40622_0058.
Step 5: 2-Oxoadipate + Acetyl-CoA => (R)-(Homo)2-citrate. 2-Oxoadipate + Acetyl-CoA + H2O <=> (R)-(Homo)2-citrate + CoA (R08331, EC 2.3.3.-). Catalysed by methanogen homocitrate synthase: MFS40622_1791.
Step 6: (R)-(Homo)2-citrate => cis-(Homo)2-aconitate. (R)-(Homo)2-citrate <=> cis-(Homo)2-aconitate + H2O (R10392, EC 4.2.1.114). Catalysed by methanogen homoaconitase large subunit: MFS40622_1618; methanogen homoaconitase small subunit: MFS40622_0030, MFS40622_0660.
Step 7: cis-(Homo)2-aconitate => (-)-threo-Iso(homo)2-citrate. cis-(Homo)2-aconitate + H2O <=> (-)-threo-Iso(homo)2-citrate (R10393, EC 4.2.1.114). Catalysed by methanogen homoaconitase large subunit: MFS40622_1618; methanogen homoaconitase small subunit: MFS40622_0030, MFS40622_0660.
Alternative to steps 6-7: (R)-(Homo)2-citrate <=> (-)-threo-Iso(homo)2-citrate (R10391, EC 4.2.1.114). Catalysed by methanogen homoaconitase large subunit: MFS40622_1618; methanogen homoaconitase small subunit: MFS40622_0030, MFS40622_0660.
Step 8: (-)-threo-Iso(homo)2-citrate => 2-Oxopimelate. (-)-threo-Iso(homo)2-citrate + NAD+ <=> 2-Oxopimelate + CO2 + NADH + H+ (R08214, EC 1.1.1.-). Catalysed by methanogen homoisocitrate dehydrogenase: MFS40622_0058.
Step 9: 2-Oxopimelate + Acetyl-CoA => (R)-(Homo)3-citrate. 2-Oxopimelate + Acetyl-CoA + H2O <=> (R)-(Homo)3-citrate + CoA (R08332, EC 2.3.3.-). Catalysed by methanogen homocitrate synthase: MFS40622_1791.
Step 10: (R)-(Homo)3-citrate => cis-(Homo)3-aconitate. (R)-(Homo)3-citrate <=> cis-(Homo)3-aconitate + H2O (R10395, EC 4.2.1.114). Catalysed by methanogen homoaconitase large subunit: MFS40622_1618; methanogen homoaconitase small subunit: MFS40622_0030, MFS40622_0660.
Step 11: cis-(Homo)3-aconitate => (-)-threo-Iso(homo)3-citrate. cis-(Homo)3-aconitate + H2O <=> (-)-threo-Iso(homo)3-citrate (R10396, EC 4.2.1.114). Catalysed by methanogen homoaconitase large subunit: MFS40622_1618; methanogen homoaconitase small subunit: MFS40622_0030, MFS40622_0660.
Alternative to steps 10-11: (R)-(Homo)3-citrate <=> (-)-threo-Iso(homo)3-citrate (R10394, EC 4.2.1.114). Catalysed by methanogen homoaconitase large subunit: MFS40622_1618; methanogen homoaconitase small subunit: MFS40622_0030, MFS40622_0660.
Step 12: (-)-threo-Iso(homo)3-citrate => 2-Oxosuberate. (-)-threo-Iso(homo)3-citrate + NAD+ <=> 2-Oxosuberate + CO2 + NADH + H+ (R08215, EC 1.1.1.-). Catalysed by methanogen homoisocitrate dehydrogenase: MFS40622_0058.

[F420 biosynthesis, archaea (module M00378, complete in this genome)]
Step 1: 5-Amino-6-(1-D-ribitylamino)uracil => 5-Amino-5-(4-hydroxybenzyl)-6-(D-ribitylimino)-5,6-dihydrouracil. 5-Amino-6-(1-D-ribitylamino)uracil + L-Tyrosine + S-Adenosyl-L-methionine <=> 5-Amino-5-(4-hydroxybenzyl)-6-(D-ribitylimino)-5,6-dihydrouracil + Iminoglycine + L-Methionine + 5'-Deoxyadenosine (R12161, EC 2.5.1.147). Catalysed by 5-amino-6-(D-ribitylamino)uracil---L-tyrosine 4-hydroxyphenyl transferase: MFS40622_0622.
Step 2: 5-Amino-5-(4-hydroxybenzyl)-6-(D-ribitylimino)-5,6-dihydrouracil => 7,8-Didemethyl-8-hydroxy-5-deazariboflavin. 5-Amino-5-(4-hydroxybenzyl)-6-(D-ribitylimino)-5,6-dihydrouracil + S-Adenosyl-L-methionine <=> 7,8-Didemethyl-8-hydroxy-5-deazariboflavin + Ammonia + L-Methionine + 5'-Deoxyadenosine (R12162, EC 4.3.1.32). Catalysed by 7,8-didemethyl-8-hydroxy-5-deazariboflavin synthase: MFS40622_1713.
Step 3: New starting compound: (2S)-2-Phospholactate => (2S)-Lactyl-2-diphospho-5'-guanosine. (2S)-2-Phospholactate + GTP <=> (2S)-Lactyl-2-diphospho-5'-guanosine + Diphosphate (R09397, EC 2.7.7.68). Catalysed by 2-phospho-L-lactate/phosphoenolpyruvate guanylyltransferase: MFS40622_1271.
Step 4: (2S)-Lactyl-2-diphospho-5'-guanosine + 7,8-Didemethyl-8-hydroxy-5-deazariboflavin => Coenzyme F420-0. 7,8-Didemethyl-8-hydroxy-5-deazariboflavin + (2S)-Lactyl-2-diphospho-5'-guanosine <=> Coenzyme F420-0 + GMP (R09398, EC 2.7.8.28). Catalysed by LPPG:FO 2-phospho-L-lactate transferase: MFS40622_0677.
Step 5: Coenzyme F420-0 => Coenzyme F420-1. Coenzyme F420-0 + GTP + L-Glutamate <=> Coenzyme F420-1 + GDP + Orthophosphate (R09399, EC 6.3.2.31). Catalysed by coenzyme F420-0:L-glutamate ligase / coenzyme F420-1:gamma-L-glutamate ligase: MFS40622_1408.
Step 6: Coenzyme F420-1 => Coenzyme F420. Coenzyme F420-1 + GTP + L-Glutamate <=> Coenzyme F420 + GDP + Orthophosphate (R09400, EC 6.3.2.34). Catalysed by coenzyme F420-0:L-glutamate ligase / coenzyme F420-1:gamma-L-glutamate ligase: MFS40622_1408.

[Methanofuran biosynthesis (module M00935, complete in this genome)]
Step 1: D-Glyceraldehyde 3-phosphate => (5-Formylfuran-3-yl)methyl phosphate. (5-Formylfuran-3-yl)methyl phosphate + Orthophosphate + 2 H2O <=> 2 D-Glyceraldehyde 3-phosphate (R10935, EC 4.2.3.153). Catalysed by (5-formylfuran-3-yl)methyl phosphate synthase: MFS40622_1222.
Step 2: (5-Formylfuran-3-yl)methyl phosphate => [5-(Aminomethyl)furan-3-yl]methyl phosphate. (5-Formylfuran-3-yl)methyl phosphate + L-Alanine <=> [5-(Aminomethyl)furan-3-yl]methyl phosphate + Pyruvate (R11038, EC 2.6.1.108). Catalysed by (5-formylfuran-3-yl)methyl phosphate transaminase: MFS40622_1497.
Step 3: [5-(Aminomethyl)furan-3-yl]methyl phosphate => [5-(Aminomethyl)furan-3-yl]methyl diphosphate. [5-(Aminomethyl)furan-3-yl]methyl phosphate + ATP <=> [5-(Aminomethyl)furan-3-yl]methyl diphosphate + ADP (R11039, EC 2.7.4.31). Catalysed by 5-(aminomethyl)-3-furanmethanol phosphate kinase: MFS40622_1727.
Step 4: New starting compound: L-Tyrosine => Tyramine. L-Tyrosine <=> Tyramine + CO2 (R00736, EC 4.1.1.25). Catalysed by tyrosine decarboxylase / aspartate 1-decarboxylase: MFS40622_0455.
Step 5: Tyramine => gamma-Glutamyltyramine. ATP + Tyramine + L-Glutamate <=> ADP + Orthophosphate + gamma-Glutamyltyramine (R10902, EC 6.3.4.24). Catalysed by tyramine---L-glutamate ligase: MFS40622_1347.
Step 6: [5-(Aminomethyl)furan-3-yl]methyl diphosphate + gamma-Glutamyltyramine => (4-{4-[2-(gamma-L-Glutamylamino)ethyl]phenoxymethyl}furan-2-yl)methanamine. [5-(Aminomethyl)furan-3-yl]methyl diphosphate + gamma-Glutamyltyramine <=> (4-{4-[2-(gamma-L-Glutamylamino)ethyl]phenoxymethyl}furan-2-yl)methanamine + Diphosphate (R11040, EC 2.5.1.131). Catalysed by (4-(4-[2-(gamma-L-glutamylamino)ethyl]phenoxymethyl)furan-2-yl)methanamine synthase: MFS40622_1321.

[Coenzyme M biosynthesis (module M00358, complete in this genome)]
Step 1: Phosphoenolpyruvate => (2R)-O-Phospho-3-sulfolactate. (2R)-O-Phospho-3-sulfolactate <=> Sulfite + Phosphoenolpyruvate (R07476, EC 4.4.1.19). Catalysed by phosphosulfolactate synthase: MFS40622_0491.
Step 2: (2R)-O-Phospho-3-sulfolactate => (2R)-3-Sulfolactate. (2R)-O-Phospho-3-sulfolactate + H2O <=> (2R)-3-Sulfolactate + Orthophosphate (R05789, EC 3.1.3.71). Catalysed by 2-phosphosulfolactate phosphatase: MFS40622_0766.
Step 3: (2R)-3-Sulfolactate => 3-Sulfopyruvate. (2R)-3-Sulfolactate + NAD+ <=> 3-Sulfopyruvate + NADH + H+ (R07136, EC 1.1.1.337). Catalysed by L-2-hydroxycarboxylate dehydrogenase (NAD+): MFS40622_0628.
Step 4: 3-Sulfopyruvate => Sulfoacetaldehyde. 3-Sulfopyruvate <=> Sulfoacetaldehyde + CO2 (R05774, EC 4.1.1.79). Catalysed by sulfopyruvate decarboxylase subunit alpha: MFS40622_0490; sulfopyruvate decarboxylase subunit beta: MFS40622_0489.
Step 5: Sulfoacetaldehyde => Coenzyme M. Reaction R09153.

[Biotin biosynthesis, pimeloyl-ACP/CoA => biotin (module M00123, complete in this genome)]
Step 1: Pimeloyl-[acyl-carrier protein] => 8-Amino-7-oxononanoate. Pimeloyl-[acyl-carrier protein] + L-Alanine <=> 8-Amino-7-oxononanoate + Acyl-carrier protein + CO2 (R10124, EC 2.3.1.47). Catalysed by 8-amino-7-oxononanoate synthase: MFS40622_0357.
Step 2: New starting compound: Pimeloyl-CoA => 8-Amino-7-oxononanoate. Pimeloyl-CoA + L-Alanine <=> 8-Amino-7-oxononanoate + CoA + CO2 (R03210, EC 2.3.1.47). Catalysed by 8-amino-7-oxononanoate synthase: MFS40622_0357.
Step 3: 8-Amino-7-oxononanoate => 7,8-Diaminononanoate. Reaction R03231.
Step 4: 7,8-Diaminononanoate => Dethiobiotin. Reaction R03182.
Step 5: Dethiobiotin => Biotin. Dethiobiotin + Sulfur donor + 2 S-Adenosyl-L-methionine + 2 e- + 2 H+ <=> Biotin + 2 L-Methionine + 2 5'-Deoxyadenosine (R01078, EC 2.8.1.6). Catalysed by biotin synthase: MFS40622_1390.

[Cobalamin biosynthesis, aerobic, uroporphyrinogen III => precorrin 2 => cobyrinate a,c-diamide (module M00925, partly present)]
Step 1: Uroporphyrinogen III => Precorrin 2. Reaction R03194 (MFS40622_1215), as in step 1 of module M00924.
Step 2: Precorrin 2 => Precorrin 3A. S-Adenosyl-L-methionine + Precorrin 2 <=> S-Adenosyl-L-homocysteine + Precorrin 3A + H+ (R03948, EC 2.1.1.130). Catalysed by precorrin-2/cobalt-factor-2 C20-methyltransferase: MFS40622_1405.
Step 3: Precorrin 3A => Precorrin 3B. Reaction R05217.
Step 4: Precorrin 3B => Precorrin 4. S-Adenosyl-L-methionine + Precorrin 3B <=> S-Adenosyl-L-homocysteine + Precorrin 4 (R05180, EC 2.1.1.131). Catalysed by precorrin-3B C17-methyltransferase / cobalt-factor III methyltransferase: MFS40622_1349.
Step 5: Precorrin 4 => Precorrin 5. S-Adenosyl-L-methionine + Precorrin 4 <=> S-Adenosyl-L-homocysteine + Precorrin 5 (R05181, EC 2.1.1.133). Catalysed by precorrin-4/cobalt-precorrin-4 C11-methyltransferase: MFS40622_0186.
Step 6: Precorrin 5 => Precorrin 6X. Reaction R05219.
Step 7: Precorrin 6X => Precorrin 6Y. Precorrin 6Y + NADP+ <=> Precorrin 6X + NADPH + H+ (R05150, EC 1.3.1.54). Catalysed by precorrin-6A/cobalt-precorrin-6A reductase: MFS40622_0322.
Step 8: Precorrin 6Y => Precorrin 8X. Reaction R05149.
Step 9: Precorrin 8X <=> Hydrogenobyrinate (R05177, EC 5.4.99.61). Catalysed by precorrin-8X/cobalt-precorrin-8 methylmutase: MFS40622_1182.
Step 10: Hydrogenobyrinate => Hydrogenobyrinate a,c diamide. Hydrogenobyrinate + 2 L-Glutamine + 2 ATP + 2 H2O <=> Hydrogenobyrinate a,c diamide + 2 Orthophosphate + 2 L-Glutamate + 2 ADP (R05224, EC 6.3.5.9). Catalysed by cobyrinic acid a,c-diamide synthase: MFS40622_0633.
Step 11: Hydrogenobyrinate a,c diamide => Cob(II)yrinate a,c diamide. Hydrogenobyrinate a,c diamide + Cobalt ion + ATP + H2O <=> Cob(II)yrinate a,c diamide + Orthophosphate + ADP + H+ (R05227, EC 6.6.1.2). Catalysed by cobaltochelatase CobN: MFS40622_0612, MFS40622_1251, MFS40622_1289.

[Siroheme biosynthesis, glutamyl-tRNA => siroheme (module M00846, partly present)]
Step 1: L-Glutamyl-tRNA(Glu) => (S)-4-Amino-5-oxopentanoate. L-Glutamyl-tRNA(Glu) + NADPH + H+ <=> (S)-4-Amino-5-oxopentanoate + tRNA(Glu) + NADP+ (R04109, EC 1.2.1.70). Catalysed by glutamyl-tRNA reductase: MFS40622_0139.
Step 2: (S)-4-Amino-5-oxopentanoate => 5-Aminolevulinate. 5-Aminolevulinate <=> (S)-4-Amino-5-oxopentanoate (R02272, EC 5.4.3.8). Catalysed by glutamate-1-semialdehyde 2,1-aminomutase: MFS40622_1584.
Step 3: 5-Aminolevulinate => Porphobilinogen. 2 5-Aminolevulinate <=> Porphobilinogen + 2 H2O (R00036, EC 4.2.1.24). Catalysed by porphobilinogen synthase: MFS40622_1055.
Step 4: Porphobilinogen => Hydroxymethylbilane. 4 Porphobilinogen + H2O <=> Hydroxymethylbilane + 4 Ammonia (R00084, EC 2.5.1.61). Catalysed by hydroxymethylbilane synthase: MFS40622_1546.
Step 5: Hydroxymethylbilane => Uroporphyrinogen III. Hydroxymethylbilane <=> Uroporphyrinogen III + H2O (R03165, EC 4.2.1.75). Catalysed by uroporphyrinogen-III synthase: MFS40622_1611.
Step 6: Uroporphyrinogen III => Precorrin 2. Reaction R03194 (MFS40622_1215), as in step 1 of module M00924.
Step 7: Precorrin 2 => Sirohydrochlorin. Reaction R03947 (MFS40622_0142), as in step 2 of module M00924.
Step 8: Sirohydrochlorin => Siroheme. Reaction R02864.

[Coenzyme A biosynthesis, archaea, 2-oxoisovalerate => 4-phosphopantoate => CoA (module M00914, partly present)]
Step 1: 3-Methyl-2-oxobutanoic acid => 2-Dehydropantoate. Reaction R01226.
Step 2: 2-Dehydropantoate => (R)-Pantoate. Reaction R02472.
Step 3: (R)-Pantoate => (R)-4-Phosphopantoate. ATP + (R)-Pantoate <=> ADP + (R)-4-Phosphopantoate (R09378, EC 2.7.1.169). Catalysed by pantoate kinase: MFS40622_1020.
Step 4: (R)-4-Phosphopantoate => D-4'-Phosphopantothenate. ATP + (R)-4-Phosphopantoate + beta-Alanine <=> AMP + Diphosphate + D-4'-Phosphopantothenate (R09379, EC 6.3.2.36). Catalysed by 4-phosphopantoate---beta-alanine ligase: MFS40622_0017.
Step 5: D-4'-Phosphopantothenate => (R)-4'-Phosphopantothenoyl-L-cysteine. CTP + D-4'-Phosphopantothenate + L-Cysteine <=> CMP + Diphosphate + (R)-4'-Phosphopantothenoyl-L-cysteine (R04231, EC 6.3.2.5). Catalysed by phosphopantothenoylcysteine decarboxylase / phosphopantothenate---cysteine ligase: MFS40622_1246.
Step 6: (R)-4'-Phosphopantothenoyl-L-cysteine => Pantetheine 4'-phosphate. (R)-4'-Phosphopantothenoyl-L-cysteine <=> Pantetheine 4'-phosphate + CO2 (R03269, EC 4.1.1.36). Catalysed by phosphopantothenoylcysteine decarboxylase / phosphopantothenate---cysteine ligase: MFS40622_1246.
Step 7: Pantetheine 4'-phosphate => Dephospho-CoA. Reaction R03035.
Step 8: Dephospho-CoA => CoA. GTP + Dephospho-CoA <=> GDP + CoA (R12608, EC 2.7.1.237). Catalysed by GTP-dependent dephospho-CoA kinase: MFS40622_0924.

[Coenzyme F430 biosynthesis, sirohydrochlorin => coenzyme F430 (module M00836, partly present)]
Step 1: Sirohydrochlorin => Nickel-sirohydrochlorin. Sirohydrochlorin + Nickel(2+) <=> Nickel-sirohydrochlorin + 2 H+ (R11626, EC 4.99.1.11). Catalysed by sirohydrochlorin cobalto/nickelchelatase: MFS40622_1021.
Step 2: Nickel-sirohydrochlorin => Nickel-sirohydrochlorin a,c-diamide. Reaction R11627.
Step 3: Nickel-sirohydrochlorin a,c-diamide => 15,17(3)-Seco-F430-17(3)-acid. ATP + Nickel-sirohydrochlorin a,c-diamide + 3 Reduced acceptor + H2O <=> ADP + Orthophosphate + 15,17(3)-Seco-F430-17(3)-acid + 3 Acceptor (R11628, EC 6.3.3.7). Catalysed by Ni-sirohydrochlorin a,c-diamide reductive cyclase subunit CfbD: MFS40622_0630.
Step 4: 15,17(3)-Seco-F430-17(3)-acid => Coenzyme F430. 15,17(3)-Seco-F430-17(3)-acid + ATP <=> Coenzyme F430 + ADP + Orthophosphate (R11629, EC 6.4.1.9). Catalysed by coenzyme F430 synthetase: MFS40622_0485.

[Further reactions]
L-Glutamate => L-Glutamyl-tRNA(Glu). tRNA(Glu) + L-Glutamate + ATP <=> L-Glutamyl-tRNA(Glu) + Diphosphate + AMP (R05578, EC 6.1.1.17). Catalysed by glutamyl-tRNA synthetase: MFS40622_0552.
D-Ribulose 5-phosphate => L-3,4-Dihydroxybutan-2-one 4-phosphate. D-Ribulose 5-phosphate <=> L-3,4-Dihydroxybutan-2-one 4-phosphate + Formate (R07281, EC 4.1.99.12). Catalysed by 3,4-dihydroxy 2-butanone 4-phosphate synthase: MFS40622_0449.
Adenylyl-[sulfur-carrier protein] => Thiocarboxy-[sulfur-carrier protein]. [Enzyme]-S-sulfanylcysteine + Adenylyl-[sulfur-carrier protein] + Reduced acceptor <=> AMP + Thiocarboxy-[sulfur-carrier protein] + [Enzyme]-cysteine + Acceptor (R07461, EC 2.8.1.4). Catalysed by tRNA uracil 4-sulfurtransferase: MFS40622_1183.
Thiamin monophosphate => Thiamin diphosphate. ATP + Thiamin monophosphate <=> ADP + Thiamin diphosphate (R00617, EC 2.7.4.16). Catalysed by thiamine-monophosphate kinase: MFS40622_0954.
Adenosyl cobyrinate a,c diamide => Adenosyl cobyrinate hexaamide. Adenosyl cobyrinate a,c diamide + 4 L-Glutamine + 4 ATP + 4 H2O <=> Adenosyl cobyrinate hexaamide + 4 L-Glutamate + 4 Orthophosphate + 4 ADP (R05225, EC 6.3.5.10). Catalysed by adenosylcobyric acid synthase: MFS40622_1755.
Adenosyl cobyrinate hexaamide => Adenosyl cobinamide. ATP + Adenosyl cobyrinate hexaamide + (R)-1-Aminopropan-2-ol <=> ADP + Orthophosphate + Adenosyl cobinamide (R07302, EC 6.3.1.10). Catalysed by adenosylcobinamide-phosphate synthase: MFS40622_0379.
Adenosyl cobyrinate hexaamide => Adenosyl cobinamide phosphate. Adenosyl cobyrinate hexaamide + D-1-Aminopropan-2-ol O-phosphate + ATP <=> Adenosyl cobinamide phosphate + ADP + Orthophosphate (R06529, EC 6.3.1.10). Catalysed by adenosylcobinamide-phosphate synthase: MFS40622_0379.
Adenosine-GDP-cobinamide + alpha-Ribazole => Cobamide coenzyme. Cobamide coenzyme + GMP <=> Adenosine-GDP-cobinamide + alpha-Ribazole (R05223, EC 2.7.8.26). Catalysed by adenosylcobinamide-GDP ribazoletransferase: MFS40622_0615.
Quinolinate => Nicotinate D-ribonucleotide. Nicotinate D-ribonucleotide + Diphosphate + CO2 <=> Quinolinate + 5-Phospho-alpha-D-ribose 1-diphosphate (R03348, EC 2.4.2.19). Catalysed by nicotinate-nucleotide pyrophosphorylase (carboxylating): MFS40622_1764.
Glycine + NAD+ => ADP-5-ethyl-4-methylthiazole-2-carboxylate. NAD+ + Glycine + Hydrogen sulfide <=> Nicotinamide + ADP-5-ethyl-4-methylthiazole-2-carboxylate + 3 H2O (R12026, EC 2.4.2.59). Catalysed by sulfide-dependent adenosine diphosphate thiazole synthase: MFS40622_1580.
L-Valine <=> 3-Methyl-2-oxobutanoic acid. L-Valine + 2-Oxoglutarate <=> 3-Methyl-2-oxobutanoic acid + L-Glutamate (R01214, EC 2.6.1.42). Catalysed by branched-chain amino acid aminotransferase: MFS40622_1623.
L-Aspartate => beta-Alanine. L-Aspartate <=> beta-Alanine + CO2 (R00489, EC 4.1.1.11). Catalysed by tyrosine decarboxylase / aspartate 1-decarboxylase: MFS40622_0455.
Molybdopterin => Adenylated molybdopterin. ATP + Molybdopterin <=> Diphosphate + Adenylated molybdopterin (R09726, EC 2.7.7.75). Catalysed by molybdopterin adenylyltransferase: MFS40622_0106.
UTP => CTP. ATP + UTP + Ammonia <=> ADP + Orthophosphate + CTP (R00571, EC 6.3.4.2). Catalysed by CTP synthase: MFS40622_0805.
UTP => CTP. ATP + UTP + L-Glutamine + H2O <=> ADP + Orthophosphate + CTP + L-Glutamate (R00573, EC 6.3.4.2). Catalysed by CTP synthase: MFS40622_0805.
Tetrahydrofolate => 5,10-Methylenetetrahydrofolate. 5,10-Methylenetetrahydrofolate + Glycine + H2O <=> Tetrahydrofolate + L-Serine (R00945, EC 2.1.2.1). Catalysed by glycine hydroxymethyltransferase: MFS40622_0057.
7,8-Dihydroneopterin 3'-triphosphate => 6-Pyruvoyltetrahydropterin. 7,8-Dihydroneopterin 3'-triphosphate <=> 6-Pyruvoyltetrahydropterin + Triphosphate (R04286, EC 4.2.3.12). Catalysed by 6-pyruvoyltetrahydropterin/6-carboxytetrahydropterin synthase: MFS40622_0659.
7,8-Dihydromethanopterin => 5,6,7,8-Tetrahydromethanopterin. 5,6,7,8-Tetrahydromethanopterin + Acceptor <=> 7,8-Dihydromethanopterin + Reduced acceptor (R10802, EC 1.5.99.15). Catalysed by dihydromethanopterin reductase (acceptor): MFS40622_0016.

[Modules complete in this genome]
Coenzyme M biosynthesis (M00358)
F420 biosynthesis, archaea (M00378)
Biotin biosynthesis, pimeloyl-ACP/CoA => biotin (M00123)
2-Oxocarboxylic acid chain extension, 2-oxoglutarate => 2-oxoadipate => 2-oxopimelate => 2-oxosuberate (M00608)
Biotin biosynthesis, BioW pathway, pimelate => pimeloyl-CoA => biotin (M00577)
Methanofuran biosynthesis (M00935)
Thiamine biosynthesis, archaea, AIR (+ NAD+) => TMP/TPP (M00896)
Cobalamin biosynthesis, anaerobic, uroporphyrinogen III => sirohydrochlorin => cobyrinate a,c-diamide (M00924)
